BOM_ss5_draft (dr-richard-barker/Myco_tissue_RNAseq): Aminoacyl-tRNA biosynthesis
Organism: an organism or community that the file does not name
14 reactions and 20 genes.
The model file names no subsystems; reactions are grouped by the subsystem or pathway that their identifiers have in BiGG, VMH, KEGG or MetaCyc, so a group may be only a fragment of its pathway.

reaction | equation | compartment | EC | gene rule | PMID
L-Arginine:tRNA(Arg) ligase (AMP-forming) | tRNA(Arg) + ATP + L-Arginine => L-Arginyl-tRNA + PPi + AMP + H+ | cytosol | 6.1.1.19 | KAN1682711.1 or KAN1685898.1 | -
L-Asparagine:tRNA(Asn) ligase (AMP-forming) | tRNA(Asn) + ATP + L-Asparagine => Asn-tRNA(Asn) + PPi + AMP + H+ | cytosol | 6.1.1.22 | KAN1678146.1 | -
L-Cysteine:tRNA(Cys) ligase (AMP-forming) | tRNA(Cys) + ATP + L-Cysteine => L-Cysteinyl-tRNA(Cys) + PPi + AMP + H+ | cytosol | 6.1.1.16 | KAN1677314.1 | -
L-Histidine:tRNA(His) ligase (AMP-forming) | tRNA(His) + ATP + L-Histidine => L-Histidyl-tRNA(His) + PPi + AMP + H+ | cytosol | 6.1.1.21 | KAN1675715.1 or KAN1692816.1 | -
L-Isoleucine:tRNA(Ile) ligase (AMP-forming) | tRNA(Ile) + ATP + L-Isoleucine => L-Isoleucyl-tRNA(Ile) + PPi + AMP + H+ | cytosol | 6.1.1.5 | KAN1677540.1 | -
L-Leucine:tRNA(Leu) ligase (AMP-forming) | tRNA(Leu) + ATP + L-Leucine => L-Leucyl-tRNA + PPi + AMP + H+ | cytosol | 6.1.1.4 | KAN1671225.1 | -
L-Lysine:tRNALys ligase (AMP-forming) | tRNA(Lys) + ATP + L-Lysine => L-Lysyl-tRNA + PPi + AMP | cytosol | 6.1.1.6 | KAN1682699.1 | -
L-Methionine:tRNAMet ligase (AMP-forming) | tRNA(Met) + ATP + L-Methionine => L-Methionyl-tRNA + PPi + AMP + H+ | cytosol | 6.1.1.10 | KAN1685545.1 | -
L-Phenylalanine:tRNA(Ala) ligase (AMP-forming) | tRNA(Phe) + ATP + L-Phenylalanine => L-Phenylalanyl-tRNA(Phe) + PPi + AMP + H+ | cytosol | 6.1.1.20 | KAN1671586.1 or KAN1687233.1 or KAN1687239.1 | -
L-Proline:tRNA(Pro) ligase (AMP-forming) | tRNA(Pro) + ATP + L-Proline => L-Prolyl-tRNA(Pro) + PPi + AMP + 2 H+ | cytosol | 6.1.1.15 | KAN1693012.1 | -
L-Threonine:tRNA(Thr) ligase (AMP-forming) | tRNA(Thr) + ATP + L-Threonine => L-Threonyl-tRNA(Thr) + PPi + AMP + 2 H+ | cytosol | 6.1.1.3 | KAN1672067.1 | -
L-Tryptophan -tRNA(Trp) ligase (AMP-forming) | tRNA(Trp) + ATP + L-Tryptophan => L-Tryptophanyl-tRNA(Trp) + PPi + AMP + H+ | cytosol | 6.1.1.2 | KAN1670821.1 or KAN1670978.1 | -
L-Valine:tRNAVal ligase (AMP-forming) | tRNA(Val) + ATP + L-Valine => L-Valyl-tRNA(Val) + PPi + AMP + H+ | cytosol | 6.1.1.9 | KAN1685677.1 | -
L-Aspartate:tRNA(Asp) ligase (AMP-forming) | tRNA(Asp) + ATP + L-Aspartate => L-Aspartyl-tRNA(Asp) + PPi + AMP + H+ | cytosol | 6.1.1.12, 6.1.1.23 | KAN1674911.1 or KAN1687437.1 | -

Genes: KAN1682711.1, KAN1685898.1, KAN1678146.1, KAN1677314.1, KAN1675715.1, KAN1692816.1, KAN1677540.1, KAN1671225.1, KAN1682699.1, KAN1685545.1, KAN1671586.1, KAN1687233.1, KAN1687239.1, KAN1693012.1, KAN1672067.1, KAN1670821.1, KAN1670978.1, KAN1685677.1, KAN1674911.1, KAN1687437.1